One subsystem of E. coli iJR904 (bioasp/meneco-pp), a genome-scale metabolic model of an organism or community that the file does not name: 31 reactions.
The model file names no subsystems; reactions are grouped by the subsystem or pathway that their identifiers have in BiGG, VMH, KEGG or MetaCyc, so a group may be only a fragment of its pathway.

1. Acyl-CoA dehydrogenase (hexanoyl-CoA), EC 1.3.99.3
   FAD + Hexanoyl-CoA (n-C6:0CoA) <=> FADH2 + Trans-Hex-2-enoyl-CoA  (cytosol)

2. 3-hydroxyacyl-CoA dehydratase (3-hydroxyhexanoyl-CoA), EC 4.2.1.17, 4.2.1.74
   (S)-3-Hydroxyhexanoyl-CoA <=> H2O + Trans-Hex-2-enoyl-CoA  (cytosol)

3. Acyl-CoA dehydrogenase (octanoyl-CoA), EC 1.3.3.6, 1.3.8.7, 1.3.8.8
   FAD + Octanoyl-CoA (n-C8:0CoA) <=> Trans-Oct-2-enoyl-CoA + FADH2  (cytosol)

4. 3-hydroxyacyl-CoA dehydratase (3-hydroxyoctanoyl-CoA), EC 4.2.1.17, 4.2.1.74
   (S)-3-Hydroxyoctanoyl-CoA <=> Trans-Oct-2-enoyl-CoA + H2O  (cytosol)

5. Acyl-CoA dehydrogenase (decanoyl-CoA), EC 1.3.99.3
   Decanoyl-CoA (n-C10:0CoA) + FAD <=> FADH2 + Trans-Dec-2-enoyl-CoA  (cytosol)

6. 3-hydroxyacyl-CoA dehydratase (3-hydroxydecanoyl-CoA), EC 4.2.1.17, 4.2.1.74
   (S)-3-Hydroxydecanoyl-CoA <=> H2O + Trans-Dec-2-enoyl-CoA  (cytosol)

7. Acyl-CoA dehydrogenase (dodecanoyl-CoA), EC 1.3.3.6, 1.3.8.7, 1.3.8.8
   Dodecanoyl-CoA (n-C12:0CoA) + FAD <=> FADH2 + Trans-Dodec-2-enoyl-CoA  (cytosol)

8. 3-hydroxyacyl-CoA dehydratase (3-hydroxydodecanoyl-CoA), EC 4.2.1.17, 4.2.1.74
   (S)-3-Hydroxydodecanoyl-CoA <=> H2O + Trans-Dodec-2-enoyl-CoA  (cytosol)

9. Acyl-CoA dehydrogenase (tetradecanoyl-CoA), EC 1.3.3.6, 1.3.8.7, 1.3.8.8
   FAD + Tetradecanoyl-CoA (n-C14:0CoA) <=> FADH2 + Trans-Tetradec-2-enoyl-CoA  (cytosol)

10. 3-hydroxyacyl-CoA dehydratase (3-hydroxytetradecanoyl-CoA), EC 4.2.1.17, 4.2.1.74
   (S)-3-Hydroxytetradecanoyl-CoA <=> H2O + Trans-Tetradec-2-enoyl-CoA  (cytosol)

11. Acyl-CoA dehydrogenase (hexadecanoyl-CoA), EC 1.3.3.6, 1.3.8.7, 1.3.8.8
   FAD + Palmitoyl-CoA (n-C16:0CoA) <=> FADH2 + Trans-Hexadec-2-enoyl-CoA  (cytosol)

12. 3-hydroxyacyl-CoA dehydratase (3-hydroxyhexadecanoyl-CoA), EC 4.2.1.17, 4.2.1.74
   (S)-3-Hydroxyhexadecanoyl-CoA <=> Trans-Hexadec-2-enoyl-CoA + H2O  (cytosol)

13. Acyl-CoA dehydrogenase (octadecanoyl-CoA)
   FAD + Stearoyl-CoA (n-C18:0CoA) <=> FADH2 + Trans-Octadec-2-enoyl-CoA  (cytosol)

14. 3-hydroxyacyl-CoA dehydratase (3-hydroxyoctadecanoyl-CoA), EC 4.2.1.134, 4.2.1.17
   (S)-3-Hydroxyoctadecanoyl-CoA <=> Trans-Octadec-2-enoyl-CoA + H2O  (cytosol)

15. 3-hydroxyacyl-CoA dehydratase (3-hydroxybutanoyl-CoA), EC 4.2.1.150, 4.2.1.17, 4.2.1.55
   (S)-3-Hydroxybutanoyl-CoA <=> H2O + Crotonoyl-CoA  (cytosol)

16. 3-hydroxyacyl-CoA dehydrogenase (acetoacetyl-CoA), EC 1.1.1.35
   (S)-3-Hydroxybutanoyl-CoA + NAD+ => H+ + Acetoacetyl-CoA + NADH  (cytosol)

17. Acetyl-CoA C-acetyltransferase, EC 2.3.1.9
   2 Acetyl-CoA <=> CoA + Acetoacetyl-CoA  (cytosol)

18. 3-ketoacyl-CoA thiolase, EC 2.3.1.9
   Acetoacetyl-CoA + CoA => 2 Acetyl-CoA  (cytosol)

19. Acetyl-CoA carboxylase, EC 6.4.1.2
   Acetyl-CoA + ATP C10H12N5O13P3 + Bicarbonate => ADP C10H12N5O10P2 + Malonyl CoA C24H33N7O19P3S + H+ + Phosphate  (cytosol)

20. Malonyl-CoA-ACP transacylase, EC 2.3.1.-, 2.3.1.0, 2.3.1.39
   ACP + Malonyl CoA C24H33N7O19P3S <=> Malonyl-[acyl-carrier protein] + CoA  (cytosol)

21. Beta-ketoacyl-ACP synthase, EC 2.3.1.-, 2.3.1.179, 2.3.1.180
   Acetyl-ACP + H+ + Malonyl-[acyl-carrier protein] => CO2 + ACP + Acetoacetyl-ACP  (cytosol)

22. Acetyl-CoA ACP transacylase, EC 2.3.1.-, 2.3.1.179, 2.3.1.180
   ACP + Acetyl-CoA <=> Acetyl-ACP + CoA  (cytosol)

23. Beta-ketoacyl-ACP synthase (2), EC 2.3.1.180
   Acetyl-CoA + H+ + Malonyl-[acyl-carrier protein] => CO2 + CoA + Acetoacetyl-ACP  (cytosol)

24. Malonyl-ACP decarboxylase, EC 2.3.1, 4.1.1.87
   H+ + Malonyl-[acyl-carrier protein] => CO2 + Acetyl-ACP  (cytosol)

25. 3-hydroxyacyl-CoA dehydrogenase (3-oxohexanoyl-CoA), EC 1.1.1.211, 1.1.1.35
   (S)-3-Hydroxyhexanoyl-CoA + NAD+ => H+ + NADH + 3-Oxohexanoyl-CoA  (cytosol)

26. 3-hydroxyacyl-CoA dehydrogenase (3-oxooctanoyl-CoA), EC 1.1.1.211, 1.1.1.35
   (S)-3-Hydroxyoctanoyl-CoA + NAD+ => H+ + 3-Oxooctanoyl-CoA + NADH  (cytosol)

27. 3-hydroxyacyl-CoA dehydrogenase (3-oxodecanoyl-CoA), EC 1.1.1.211, 1.1.1.35
   (S)-3-Hydroxydecanoyl-CoA + NAD+ => H+ + 3-Oxodecanoyl-CoA + NADH  (cytosol)

28. 3-hydroxyacyl-CoA dehydrogenase (3-oxododecanoyl-CoA), EC 1.1.1.211, 1.1.1.35
   (S)-3-Hydroxydodecanoyl-CoA + NAD+ => H+ + 3-Oxododecanoyl-CoA + NADH  (cytosol)

29. 3-hydroxyacyl-CoA dehydrogenase (3-oxotetradecanoyl-CoA), EC 1.1.1.211, 1.1.1.35
   (S)-3-Hydroxytetradecanoyl-CoA + NAD+ => H+ + 3-Oxotetradecanoyl-CoA + NADH  (cytosol)

30. 3-hydroxyacyl-CoA dehydrogenase (3-oxohexadecanoyl-CoA), EC 1.1.1.211, 1.1.1.35
   (S)-3-Hydroxyhexadecanoyl-CoA + NAD+ => H+ + 3-Oxohexadecanoyl-CoA + NADH  (cytosol)

31. 3-hydroxyacyl-CoA dehydrogenase (3-oxooctadecanoyl-CoA), EC 1.1.1.35
   (S)-3-Hydroxyoctadecanoyl-CoA + NAD+ => H+ + 3oodcoa + NADH  (cytosol)

Subsystem: Membrane Lipid Metabolism